One subsystem of 314723.4 (emmamglass/PATHGENN), a genome-scale metabolic model of Borrelia hermsii DAH: 21 reactions and 23 genes.
The model file names no subsystems; reactions are grouped by the subsystem or pathway that their identifiers have in BiGG, VMH, KEGG or MetaCyc, so a group may be only a fragment of its pathway.
Identifiers like bhr:BH0371 are KEGG genes, often of other species, which seem to stand in for this genome's matching genes.

1. Glycine:tRNA(Gly) ligase (AMP-forming), EC 6.1.1.14
   Glycine + tRNA(Gly) + ATP <=> Glycyl-tRNA(Gly) + PPi + AMP + H+  (cytosol)
   Genes: bhr:BH0371

2. L-Leucine:tRNA(Leu) ligase (AMP-forming), EC 6.1.1.4
   L-Leucine + tRNA(Leu) + ATP <=> L-Leucyl-tRNA + PPi + AMP + H+  (cytosol)
   Genes: bhr:BH0251

3. Histidyl-tRNA synthetase, EC 6.1.1.21
   L-Histidine + tRNA(His) + ATP <=> L-Histidyl-tRNA(His) + PPi + AMP + H+  (cytosol)
   Genes: bhr:BH0135

4. Asparaginyl-Trna Synthetase, Miotchondrial, EC 6.1.1.22
   tRNA(Asn) + ATP + L-Asparagine <=> Asn-tRNA(Asn) + PPi + AMP + H+  (cytosol)
   Genes: bhr:BH0101

5. Asp-tRNA(Asn):L-glutamine amido-ligase (ADP-forming), EC 6.3.5.6
   ADP + Phosphate + L-Glutamate + 2 H+ + Asn-tRNA(Asn) <=> Asp-tRNA(Asn) + H2O + ATP + L-Glutamine  (cytosol)
   Genes: bhr:BH0341 or bpak:X966_01710 or bhr:BH0342

6. Glu-Trna(Gln):L-Glutamine Amido-Ligase(Adp-Forming), EC 6.3.5.7
   Glu-tRNA(Gln) + H2O + ATP + L-Glutamine <=> Gln-tRNA(Gln) + ADP + Phosphate + L-Glutamate + H+  (cytosol)
   Genes: bhr:BH0341 or bpak:X966_01710 or bhr:BH0342

7. L-Glutamate:tRNA(Gln) ligase (AMP-forming), EC 6.1.1.24
   tRNA(Gln) + ATP + L-Glutamate <=> Glu-tRNA(Gln) + PPi + AMP  (cytosol)

8. Isoleucyl-tRNA synthetase, EC 6.1.1.5
   L-Isoleucine + tRNA(Ile) + ATP <=> L-Isoleucyl-tRNA(Ile) + PPi + AMP + H+  (cytosol)
   Genes: bhr:BH0833 or gxl:H845_2502

9. L-Phenylalanine:tRNA(Ala) ligase (AMP-forming), EC 6.1.1.20
   L-Phenylalanine + tRNA(Phe) + ATP <=> L-Phenylalanyl-tRNA(Phe) + PPi + AMP + H+  (cytosol)
   Genes: bhr:BH0513 or bhr:BH0514

10. L-Valine:tRNAVal ligase (AMP-forming), EC 6.1.1.9
   L-Valine + tRNA(Val) + ATP <=> L-Valyl-tRNA(Val) + PPi + AMP + H+  (cytosol)
   Genes: bhr:BH0738

11. L-Tyrosine:tRNA(Tyr) ligase (AMP-forming), EC 6.1.1.1
   L-Tyrosine + tRNA(Tyr) + ATP <=> L-Tyrosyl-tRNA(Tyr) + PPi + AMP + H+  (cytosol)
   Genes: bhr:BH0370

12. Arginyl-tRNA synthetase, EC 6.1.1.19
   tRNA(Arg) + ATP + L-Arginine <=> L-Arginyl-tRNA + PPi + AMP + H+  (cytosol)
   Genes: bhr:BH0594

13. Alanine---Trna Ligase, EC 6.1.1.7
   tRNA(Ala) + ATP + L-Alanine <=> L-Alanyl-tRNA + PPi + AMP + H+  (cytosol)
   Genes: bhr:BH0220

14. L-Lysine:tRNALys ligase (AMP-forming), EC 6.1.1.6
   L-Lysine + tRNA(Lys) + ATP <=> L-Lysyl-tRNA + PPi + AMP  (cytosol)
   Genes: bhr:BH0659

15. L-Cysteine:tRNA(Cys) ligase (AMP-forming), EC 6.1.1.16
   tRNA(Cys) + ATP + L-Cysteine <=> L-Cysteinyl-tRNA(Cys) + PPi + AMP + H+  (cytosol)
   Genes: bhr:BH0599

16. L-Tryptophan -tRNA(Trp) ligase (AMP-forming), EC 6.1.1.2
   L-Tryptophan + tRNA(Trp) + ATP <=> L-Tryptophanyl-tRNA(Trp) + PPi + AMP + H+  (cytosol)
   Genes: bhr:BH0005

17. L-Serine:tRNA(Ser) ligase (AMP-forming), EC 6.1.1.11
   tRNA(Ser) + ATP + L-Serine <=> L-Seryl-tRNA(Ser) + PPi + AMP + 2 H+  (cytosol)
   Genes: bhr:BH0226

18. L-Threonine:tRNA(Thr) ligase (AMP-forming), EC 6.1.1.3
   L-Threonine + tRNA(Thr) + ATP <=> L-Threonyl-tRNA(Thr) + PPi + AMP + 2 H+  (cytosol)
   Genes: bhr:BH0720

19. L-Methionine:tRNAMet ligase (AMP-forming), EC 6.1.1.10
   tRNA(Met) + ATP + L-Methionine <=> PPi + AMP + H+ + L-Methionyl-tRNA  (cytosol)
   Genes: bhr:BH0587

20. Aspartyl-tRNA synthetase, EC 6.1.1.12, 6.1.1.23
   tRNA(Asp) + ATP + L-Aspartate <=> L-Aspartyl-tRNA(Asp) + PPi + AMP + H+  (cytosol)
   Genes: bhr:BH0446

21. L-Proline:tRNA(Pro) ligase (AMP-forming), EC 6.1.1.15
   tRNA(Pro) + L-Proline + ATP <=> L-Prolyl-tRNA(Pro) + PPi + AMP + 2 H+  (cytosol)
   Genes: bhr:BH0402

Genes: bhr:BH0371, bhr:BH0251, bhr:BH0135, bhr:BH0101, bhr:BH0833, gxl:H845_2502, bhr:BH0513, bhr:BH0514, bhr:BH0738, bhr:BH0341, bpak:X966_01710, bhr:BH0342, bhr:BH0370, bhr:BH0594, bhr:BH0220, bhr:BH0659, bhr:BH0599, bhr:BH0005, bhr:BH0226, bhr:BH0720, bhr:BH0587, bhr:BH0446, bhr:BH0402

Subsystem: Aminoacyl-tRNA biosynthesis